Cardiolipin Biosynthesis CL(12:0/i-14:0/i-17:0/23:0) (SMP0193811)

Organism: Homo sapiens
Category: Metabolite Pathway / Metabolic

Description
Cardiolipin (CL) is an important component of the inner mitochondrial membrane where it constitutes about 20% of the total lipid composition. It is essential for the optimal function of numerous enzymes that are involved in mitochondrial energy metabolism (Wikipedia). Cardiolipin biosynthesis occurs mainly in the mitochondria, but there also exists an alternative synthesis route for CDP-diacylglycerol that takes place in the endoplasmic reticulum. This second route may supplement this pathway. All membrane-localized enzymes are coloured dark green in the image. First, dihydroxyacetone phosphate (or glycerone phosphate) from glycolysis is used by the cytosolic enzyme glycerol-3-phosphate dehydrogenase [NAD(+)] to synthesize sn-glycerol 3-phosphate. Second, the mitochondrial outer membrane enzyme glycerol-3-phosphate acyltransferase esterifies an acyl-group to the sn-1 position of sn-glycerol 3-phosphate to form 1-acyl-sn-glycerol 3-phosphate (lysophosphatidic acid or LPA). Third, the enzyme 1-acyl-sn-glycerol-3-phosphate acyltransferase converts LPA into phosphatidic acid (PA or 1,2-diacyl-sn-glycerol 3-phosphate) by esterifying an acyl-group to the sn-2 position of the glycerol backbone. PA is then transferred to the inner mitochondrial membrane to continue cardiolipin synthesis. Fourth, magnesium-dependent phosphatidate cytidylyltransferase catalyzes the conversion of PA into CDP-diacylglycerol. Fifth, CDP-diacylglycerol--glycerol-3-phosphate 3-phosphatidyltransferase synthesizes phosphatidylglycerophosphate (PGP). Sixth, phosphatidylglycerophosphatase and protein-tyrosine phosphatase dephosphorylates PGP to form phosphatidylglycerol (PG). Last, cardiolipin synthase catalyzes the synthesis of cardiolipin by transferring a phosphatidyl group from a second CDP-diacylglycerol to PG. It requires a divalent metal cation cofactor.

References
PMID 16678169, PMID 21173190, PMID 22409430, PMID 18238778, PMID 16460752, PMID 24549054, PMID 7772607, PMID 14702039, PMID 17974005